AGORA2 Streptococcus sanguinis SK678: Pyrimidine catabolism
Organism: Streptococcus sanguinis SK678
17 reactions and 21 genes.

- dCMP + H2O + H+ → dUMP + Ammonium in the cytosol. dCMP deaminase irreversible, encoded by DQM63_RS07255 or HMPREF9392_RS03305.
- dUMP + H2O → Deoxyuridine + phosphate in the cytosol. 5-Nucleotidase (dUMP) (EC 3.1.3.5, 3.1.3.89), encoded by HMPREF9392_RS04440.
- dCTP + 2 H2O → dUMP + Ammonium + Diphosphate in the cytosol. dCTP aminohydrolase (dUMP-forming), encoded by DQM63_RS05065 or HMPREF9392_RS05340.
- (S)-dihydroorotate + NAD+ → H+ + NADH + Orotate in the cytosol. NAD dependent dihydoorotic acid dehydrogenase, encoded by 888819.3.1319_11.peg or 888819.3.1320_10.peg.
- 5,6-dihydrouracil + H2O → N-carbamoyl-beta-alaninate + H+ in the cytosol. Dihydropyrimidinase (5, 6-Dihydrouracil) (EC 3.5.2.2), encoded by HMPREF9392_RS03945 or HMPREF9392_RS03950 or HMPREF9392_RS03935.
- dUTP + H2O → dUMP + H+ + Diphosphate in the cytosol. DUTP Diphosphatase (EC 3.6.1.-, 3.6.1.23, 3.6.1.9), encoded by (WP_002902130.1 or HMPREF9392_RS09225) or (HMPREF9392_RS08195 or WP_002902429.1).
- H2O + UMP → phosphate + Uridine in the cytosol. 5-Nucleotidase (UMP) (EC 3.1.3.5), encoded by HMPREF9392_RS04440.
- phosphate + Uridine ⇌ alpha-D-Ribose 1-phosphate + uracil in the cytosol. Pyrimidine-Nucleoside Phosphorylase (Uracil) (EC 2.4.2.2, 2.4.2.3), encoded by (WP_002900485.1 or HMPREF9392_RS05350) or (HMPREF9392_RS08665 or HMPREF9392_RS07360).
- cytosine + alpha-D-Ribose 1-phosphate ⇌ Cytidine + phosphate in the cytosol. pyrimidine nucleoside phosphorylase cytosine (EC 2.4.2.2), encoded by HMPREF9392_RS05350 or WP_002900485.1.
- Cytidine + H2O + H+ → Ammonium + Uridine in the cytosol. Cytidine Deaminase (EC 3.5.4.5), encoded by (HMPREF9392_RS05340 or DQM63_RS05065) or HMPREF9392_RS07045.
- dCMP + H2O → Deoxycytidine + phosphate in the cytosol. 5-Nucleotidase (dCMP) (EC 3.1.3.5, 3.1.3.89), encoded by HMPREF9392_RS04440.
- Deoxycytidine + H2O + H+ → Deoxyuridine + Ammonium in the cytosol. Deoxycytidine Deaminase (EC 3.5.4.5), encoded by (DQM63_RS05065 or HMPREF9392_RS05340) or HMPREF9392_RS07045.
- CMP + H2O → Cytidine + phosphate in the cytosol. 5-Nucleotidase (CMP) (EC 3.1.3.5, 3.1.3.91), encoded by HMPREF9392_RS04440.
- dTMP + H2O → phosphate + Thymidine in the cytosol. 5-Nucleotidase (dTMP) (EC 3.1.3.35, 3.1.3.5, 3.1.3.89), encoded by HMPREF9392_RS04440.
- 5,6-dihydrouracil + NAD+ → H+ + NADH + uracil in the cytosol. 5, 6-Dihydrouracil:NAD+ Oxidoreductase (EC 1.3.1.1), encoded by WP_002900042.1 or HMPREF9392_RS03455.
- H+ + NADH + Thymine → 5,6-dihydrothymine + NAD+ in the cytosol. 5, 6-Dihydrothymine:NAD+ Oxidoreductase (EC 1.3.1.1), encoded by WP_002900042.1 or HMPREF9392_RS03455.
- 5,6-dihydrothymine + H2O → 3-Ureidoisobutyrate + H+ in the cytosol. Dihydropyrimidinase (Dihydrothymine) (EC 3.5.2.2), encoded by HMPREF9392_RS03945 or HMPREF9392_RS03935 or HMPREF9392_RS03950.

Genes: HMPREF9392_RS05340, DQM63_RS05065, HMPREF9392_RS07045, DQM63_RS07255, HMPREF9392_RS03305, 888819.3.1319_11.peg, 888819.3.1320_10.peg, HMPREF9392_RS03945, HMPREF9392_RS03950, HMPREF9392_RS03935, WP_002902130.1, HMPREF9392_RS09225, HMPREF9392_RS08195, WP_002902429.1, HMPREF9392_RS04440, HMPREF9392_RS05350, WP_002900485.1, HMPREF9392_RS08665, HMPREF9392_RS07360, WP_002900042.1, HMPREF9392_RS03455